# Cardiolipin Biosynthesis CL(a-13:0/a-21:0/i-18:0/i-17:0) (SMP0044838, PW045742)

Organism: Homo sapiens
Category: Disease

## Description
Cardiolipin (CL) is an important component of the inner mitochondrial membrane where it constitutes about 20% of the total lipid composition. It is essential for the optimal function of numerous enzymes that are involved in mitochondrial energy metabolism. (Wikipedia) Cardiolipin biosynthesis occurs mainly in the mitochondria, but there also exists an alternative synthesis route for CDP-diacylglycerol that takes place in the endoplasmic reticulum. This second route may supplement this pathway. All membrane-localized enzymes are coloured dark green in the image. First, dihydroxyacetone phosphate (or glycerone phosphate) from glycolysis is used by the cytosolic enzyme glycerol-3-phosphate dehydrogenase [NAD(+)] to synthesize sn-glycerol 3-phosphate. Second, the mitochondrial outer membrane enzyme glycerol-3-phosphate acyltransferase esterifies an acyl-group to the sn-1 position of sn-glycerol 3-phosphate to form 1-acyl-sn-glycerol 3-phosphate (lysophosphatidic acid or LPA). Third, the enzyme 1-acyl-sn-glycerol-3-phosphate acyltransferase converts LPA into phosphatidic acid (PA or 1,2-diacyl-sn-glycerol 3-phosphate) by esterifying an acyl-group to the sn-2 position of the glycerol backbone. PA is then transferred to the inner mitochondrial membrane to continue cardiolipin synthesis. Fourth, magnesium-dependent phosphatidate cytidylyltransferase catalyzes the conversion of PA into CDP-diacylglycerol. Fifth, CDP-diacylglycerol--glycerol-3-phosphate 3-phosphatidyltransferase synthesizes phosphatidylglycerophosphate (PGP). Sixth, phosphatidylglycerophosphatase and protein-tyrosine phosphatase dephosphorylates PGP to form phosphatidylglycerol (PG). Last, cardiolipin synthase catalyzes the synthesis of cardiolipin by transferring a phosphatidyl group from a second CDP-diacylglycerol to PG. It requires a divalent metal cation cofactor. Newly synthesized cardiolipins undergo remodeling, a process carried out by the enzyme tafazzin. A mutated tafazzin gene disrupts this post-synthetic remodeling and causes Barth syndrome (BTHS), an X-linked human disease (PMID: 16973164). BTHS patients seem to lack acyl specificity and consequently, many potential cardiolipin species can exist (PMID: 16226238).

## Steps
1. NADH + Dihydroxyacetone phosphate + Hydrogen Ion => NAD + Glycerol 3-phosphate; catalysed by Glycerol-3-phosphate dehydrogenase [NAD(+)], cytoplasmic (GPD1)
2. Anteisotridecanoyl-CoA + Glycerol 3-phosphate => Coenzyme A + LPA(a-13:0/0:0); catalysed by Glycerol-3-phosphate acyltransferase 1, mitochondrial (GPAM)
3. Anteisoheneicosanoyl-CoA + LPA(a-13:0/0:0) => Coenzyme A + PA(a-13:0/a-21:0); catalysed by 1-acyl-sn-glycerol-3-phosphate acyltransferase epsilon (AGPAT5)
4. Cytidine triphosphate + PA(a-13:0/a-21:0) => CDP-DG(a-13:0/a-21:0) + Pyrophosphate; catalysed by Phosphatidate cytidylyltransferase 2 (CDS2); EC 2.7.7.41
5. CDP-DG(a-13:0/a-21:0) + Glycerol 3-phosphate => Cytidine monophosphate + PGP(a-13:0/a-21:0); catalysed by CDP-diacylglycerol--glycerol-3-phosphate 3-phosphatidyltransferase, mitochondrial (PGS1); EC 2.7.8.5
6. PGP(a-13:0/a-21:0) + Water => PG(a-13:0/a-21:0) + Phosphate; catalysed by Phosphatidylglycerophosphatase and protein-tyrosine phosphatase 1 (PTPMT1)
7. PG(a-13:0/a-21:0) + CDP-DG(i-18:0/i-17:0) => Cytidine monophosphate + CL(a-13:0/a-21:0/i-18:0/i-17:0); catalysed by Cardiolipin synthase (CRLS1)

## Linked pathways
Glycolysis via Dihydroxyacetone phosphate

## Proteins
Phosphatidate cytidylyltransferase 2 (CDS2, O95674); Cardiolipin synthase (CRLS1, Q9UJA2); CDP-diacylglycerol--glycerol-3-phosphate 3-phosphatidyltransferase, mitochondrial (PGS1, Q32NB8); Glycerol-3-phosphate acyltransferase 1, mitochondrial (GPAM, Q9HCL2); Glycerol-3-phosphate dehydrogenase [NAD(+)], cytoplasmic (GPD1, P21695); Phosphatidylglycerophosphatase and protein-tyrosine phosphatase 1 (PTPMT1, Q8WUK0); 1-acyl-sn-glycerol-3-phosphate acyltransferase epsilon (AGPAT5, Q9NUQ2)

## Metabolites
Anteisoheneicosanoyl-CoA; Anteisotridecanoyl-CoA; CDP-DG(a-13:0/a-21:0); CDP-DG(i-18:0/i-17:0); CL(a-13:0/a-21:0/i-18:0/i-17:0); Coenzyme A; Cytidine monophosphate; Cytidine triphosphate; Dihydroxyacetone phosphate; Glycerol 3-phosphate; Hydrogen Ion; LPA(a-13:0/0:0); NAD; NADH; PA(a-13:0/a-21:0); PG(a-13:0/a-21:0); PGP(a-13:0/a-21:0); Phosphate; Pyrophosphate; Water

## References
PMID 16678169, PMID 21173190, PMID 22409430, PMID 18238778, PMID 16460752, PMID 24549054, PMID 7772607, PMID 14702039, PMID 17974005